1338.85 (emmamglass/PATHGENN): Fatty acid elongation
Organism: Streptococcus intermedius
8 reactions and 2 genes.
The model file names no subsystems; reactions are grouped by the subsystem or pathway that their identifiers have in BiGG, VMH, KEGG or MetaCyc, so a group may be only a fragment of its pathway.
Identifiers like dex:HWD60_13890 are KEGG genes, often of other species, which seem to stand in for this genome's matching genes.

1. Enoyl-Coa Hydratase (C8:0), EC 4.2.1.17, 4.2.1.74
   (S)-Hydroxyoctanoyl-CoA <-> (2E)-Octenoyl-CoA + H2O  (cytosol)
   Genes: dex:HWD60_13890

2. Enoyl-Coa Hydratase (C6:0), EC 4.2.1.-, 4.2.1.17, 4.2.1.74
   (S)-Hydroxyhexanoyl-CoA <-> (2E)-Hexenoyl-CoA + H2O  (cytosol)
   Genes: dex:HWD60_13890

3. Enoyl-Coa Hydratase (C14:0), EC 4.2.1.17, 4.2.1.74
   (S)-3-Hydroxytetradecanoyl-CoA <-> (2E)-Tetradecenoyl-CoA + H2O  (cytosol)
   Genes: dex:HWD60_13890

4. Enoyl-Coa Hydratase (C12:0), EC 4.2.1.17, 4.2.1.74
   (S)-3-Hydroxydodecanoyl-CoA <-> (2E)-Dodecenoyl-CoA + H2O  (cytosol)
   Genes: dex:HWD60_13890

5. Enoyl-Coa Hydratase (C10:0), EC 4.2.1.17, 4.2.1.74
   (S)-Hydroxydecanoyl-CoA <-> (2E)-Decenoyl-CoA + H2O  (cytosol)
   Genes: dex:HWD60_13890

6. (3S)-3-Hydroxyacyl-CoA hydro-lyase, EC 4.2.1.-, 4.2.1.134, 4.2.1.17
   (S)-3-Hydroxyacyl-CoA <-> trans-2-Enoyl-CoA + H2O  (cytosol)
   Genes: dex:HWD60_13890

7. Enoyl-Coa Hydratase (C16:0), EC 4.2.1.17, 4.2.1.74
   (S)-3-Hydroxyhexadecanoyl-CoA <-> (2E)-Hexadecenoyl-CoA + H2O  (cytosol)
   Genes: dex:HWD60_13890

8. Palmitoyl-Coa Deacylase, EC 3.1.2.2, 3.1.2.22
   Palmitoyl-CoA + H2O -> Palmitate + CoA + H+  (cytosol)
   Genes: rst:ATY39_10555

Genes: dex:HWD60_13890, rst:ATY39_10555